Pathway: Galactose metabolism - Maribacter sp. 1_2014MBL_MicDiv
KEGG pathway marm00052
Organism: Maribacter sp. 1_2014MBL_MicDiv (Prokaryotes > Bacteria > Bacteroidota > Maribacter)
The steps and any description are KEGG's general ones. This genome's genes are matched to them by orthology.
Class: Metabolism > Carbohydrate metabolism

## UDP-Galf biosynthesis, UDP-Glc => UDP-Galf (module M01004, complete in this genome)
1) UDP-glucose <=> UDP-alpha-D-galactose (R00291, EC 5.1.3.2). Catalysed by UDP-glucose 4-epimerase: YQ22_10830.
2) UDP-alpha-D-galactose <=> UDP-alpha-D-galactofuranose (R00505, EC 5.4.99.9). Catalysed by UDP-galactopyranose mutase: YQ22_13520.

## Galactose degradation, Leloir pathway, galactose => alpha-D-glucose-1P (module M00632, partly present)
1) D-Galactose <=> alpha-D-Galactose (R10619, EC 5.1.3.3). Catalysed by aldose 1-epimerase: YQ22_01875, YQ22_12900, YQ22_13630.
2) alpha-D-Galactose => alpha-D-Galactose 1-phosphate. ATP + alpha-D-Galactose <=> ADP + alpha-D-Galactose 1-phosphate (R01092, EC 2.7.1.6). Catalysed by galactokinase: YQ22_16505.
3) alpha-D-Galactose 1-phosphate + UDP-glucose <=> UDP-alpha-D-galactose + D-Glucose 1-phosphate. Reaction R00955. No gene is listed for this step.
4) UDP-alpha-D-galactose <=> UDP-glucose. Reaction R00291 (YQ22_10830), as in step 1 of module M01004.

## Further reactions
* D-Tagatose 6-phosphate <=> D-Tagatose 1,6-bisphosphate. D-Tagatose 6-phosphate + ATP <=> D-Tagatose 1,6-bisphosphate + ADP (R03236, EC 2.7.1.11). Catalysed by 6-phosphofructokinase 1: YQ22_14790; ATP-dependent phosphofructokinase / diphosphate-dependent phosphofructokinase: YQ22_05155.
* D-Tagatose 6-phosphate <=> D-Tagatose 1,6-bisphosphate. CTP + D-Tagatose 6-phosphate <=> CDP + D-Tagatose 1,6-bisphosphate (R03237, EC 2.7.1.11). Catalysed by 6-phosphofructokinase 1: YQ22_14790.
* D-Tagatose 6-phosphate <=> D-Tagatose 1,6-bisphosphate. UTP + D-Tagatose 6-phosphate <=> UDP + D-Tagatose 1,6-bisphosphate (R03238, EC 2.7.1.11). Catalysed by 6-phosphofructokinase 1: YQ22_14790.
* D-Tagatose 6-phosphate <=> D-Tagatose 1,6-bisphosphate. ITP + D-Tagatose 6-phosphate <=> IDP + D-Tagatose 1,6-bisphosphate (R03239, EC 2.7.1.11). Catalysed by 6-phosphofructokinase 1: YQ22_14790.
* Lactose => alpha-D-Glucose + D-Galactose. Lactose + H2O <=> alpha-D-Glucose + D-Galactose (R01678, EC 3.2.1.23). Catalysed by beta-galactosidase: YQ22_01115, YQ22_01905.
* Galactan => D-Galactose. Galactan + H2O <=> D-Galactose + Galactan (R01105, EC 3.2.1.23). Catalysed by beta-galactosidase: YQ22_01115, YQ22_01905.
* Sucrose => D-Glucose + D-Fructose. Sucrose + H2O <=> D-Fructose + D-Glucose (R00801, EC 3.2.1.20). Catalysed by alpha-glucosidase: YQ22_02170, YQ22_02690.
* D-Glucose 1-phosphate <=> alpha-D-Glucose 6-phosphate (R00959, EC 5.4.2.2). Catalysed by phosphoglucomutase: YQ22_00445.

## Modules complete in this genome
* UDP-Galf biosynthesis, UDP-Glc => UDP-Galf (M01004)
